Glycine and Serine Metabolism in an organism or community that the file does not name
Subsystem of NGO_556 (aimeepotter/Gc_GENRE_2022), a genome-scale metabolic model of an organism or community that the file does not name. It holds 7 reactions and 7 genes.
The model file names no subsystems; reactions are grouped by the subsystem or pathway that their identifiers have in BiGG, VMH, KEGG or MetaCyc, so a group may be only a fragment of its pathway.

- Nicotinamide-adenine-dinucleotide-phosphate + D-Serine ⇌ 2-Aminomalonate-semialdehyde + H + Nicotinamide-adenine-dinucleotide-phosphate--reduced in the cytosol. D-serine dehydrogenase, encoded by NGO1079.
- Nicotinamide-adenine-dinucleotide-phosphate + L-Serine ⇌ 2-Aminomalonate-semialdehyde + H + Nicotinamide-adenine-dinucleotide-phosphate--reduced in the cytosol. L-serine dehydrogenase (EC 1.1.1.276), encoded by NGO1079.
- 3-Phospho-D-glycerate + Nicotinamide-adenine-dinucleotide + 1e-07 Pyridoxal-5-phosphate → 3-Phosphohydroxypyruvate + H + Nicotinamide-adenine-dinucleotide--reduced in the cytosol. Phosphoglycerate dehydrogenase (EC 1.1.1.95), encoded by Orphan.
- 3-Phosphohydroxypyruvate + L-Glutamate + 1e-07 Pyridoxal-5-phosphate → 2-Oxoglutarate + Phospho-L-serine in the cytosol. Phosphoserine transaminase (EC 2.6.1.52), encoded by NGO1283.
- H2O + Phospho-L-serine → Phosphate + L-Serine in the cytosol. Phosphoserine phosphatase (L-serine) (EC 3.1.3.3), encoded by NGO1468.
- L-Serine + 5-6-7-8-Tetrahydrofolate ⇌ Glycine + H2O + 5-10-Methylenetetrahydrofolate in the cytosol. Glycine hydroxymethyltransferase, reversible (EC 2.1.2.1), encoded by NGO0866.
- 1e-07 Pyridoxal-5-phosphate + L-Serine → Ammonium + Pyruvate in the cytosol. L-serine deaminase (EC 4.3.1.15, 4.3.1.17, 4.3.1.19), encoded by NGO1773 or NGO0444.